Opitutus_sp_GAS368 (AuReMe/HoloInteract): superpathway of 5-aminoimidazole ribonucleotide biosynthesis
Organism: Opitutus sp. GAS368
4 reactions and 5 genes.

- 5-phospho-β-D-ribosylamine + ATP + glycine -> H+ + ADP + phosphate + N1-(5-phospho-β-D-ribosyl)glycinamide in the cytosol. phosphoribosylamine--glycine ligase, encoded by (BLU29_RS11225) or (BLU29_RS02830).
- ATP + 2-(formamido)-N1-(5-phospho-β-D-ribosyl)acetamidine -> H+ + ADP + phosphate + 5-amino-1-(5-phospho-β-D-ribosyl)imidazole in the cytosol. AIR synthase related protein, encoded by BLU29_RS01960.
- N2-formyl-N1-(5-phospho-β-D-ribosyl)glycinamide + ATP + L-glutamine + H2O -> H+ + L-glutamate + ADP + phosphate + 2-(formamido)-N1-(5-phospho-β-D-ribosyl)acetamidine in the cytosol. phosphoribosylformylglycinamidine synthase, encoded by BLU29_RS01970.
- 5-phospho-β-D-ribosylamine + diphosphate + L-glutamate <-> 5-phospho-α-D-ribose 1-diphosphate + L-glutamine + H2O in the cytosol. amidophosphoribosyltransferase, encoded by BLU29_RS01965.